Biosynthesis of unsaturated fatty acids in Pseudomonas fulva (strain 12-X)
Subsystem of Path2Models BMID000000141658, a genome-scale metabolic model of Pseudomonas fulva (strain 12-X). It holds 11 reactions and 20 genes.
The model assigns no subsystems; reactions are grouped by the KEGG pathway of their KEGG reaction, so a group may be only a fragment of its pathway. Arrows are two-way because the pipeline did not curate directions.

reaction | equation | compartment | EC | gene rule | PMID
MNXR148_i: R07764 | H2O + (2E)-Octadecenoyl-[acp] <=> 3-Hydroxyoctadecanoyl-[acp] | intracellular | 4.2.1.134 | Psefu_3421 | -
MNXR192_i: R07763 | H(+) + 3-Oxostearoyl-[acp] + NADPH <=> 3-Hydroxyoctadecanoyl-[acp] + NADP(+) | intracellular | 1.1.1.100 | Psefu_0449 or Psefu_0531 or Psefu_1209 or Psefu_2729 or Psefu_3541 | -
MNXR60504_i: R07759 | H(+) + 3-oxooctadecanoyl-CoA(4-) + NADPH <=> 3-hydroxyoctadecanoyl-CoA(4-) + NADP(+) | intracellular | 1.1.1.-, 1.1.1.211, 1.1.1.330 | Psefu_0449 or Psefu_0531 or Psefu_1209 or Psefu_2729 or Psefu_3541 | -
MNXR55317_i: R07760 | H2O + trans-2-octadecenoyl-CoA(4-) <=> 3-hydroxyoctadecanoyl-CoA(4-) | intracellular | 4.2.1.-, 4.2.1.134, 4.2.1.17, 4.2.1.74 | - | -
MNXR36453_i: R07762 | CO(2) + 3-Oxostearoyl-[acp] + holo-[acyl-carrier protein] <=> carboxyacetyl-[acyl-carrier protein] + palmitoyl-[acyl-carrier protein] | intracellular | 2.3.1.179, 2.3.1.199, 2.3.1.41 | Psefu_0448 or Psefu_2727 or Psefu_0439 or Psefu_0451 or Psefu_2587 or Psefu_4371 | -
MNXR44311_i: R07951 | H2O + (2E,6Z,9Z,12Z,15Z,18Z)-Tetracosahexa-2,6,9,12,15,18-enoyl-CoA <=> (6Z,9Z,12Z,15Z,18Z)-3-Hydroxytetracosapenta-6,9,12,15,18-enoyl-CoA | intracellular | 4.2.1.- | Psefu_2918 | -
MNXR1988_i: Palmitoyl-CoA hydrolase | H2O + palmitoyl-CoA <=> H(+) + palmitate + CoA | intracellular | 3.1.2.2, 3.1.2.22 | Psefu_0191 or Psefu_0839 or Psefu_2556 or Psefu_1571 or Psefu_1572 | -
MNXR1990_i: Stearoyl-CoA hydrolase | H2O + stearoyl-CoA(4-) <=> H(+) + CoA + stearate | intracellular | 3.1.2.2, 3.1.2.20 | Psefu_0839 or Psefu_2556 | -
MNXR44302_i: R07935 | H2O + (2E,6Z,9Z,12Z,15Z,18Z,21Z)-Tetracosahepta-2,6,9,12,15,18,21-enoyl- CoA <=> (6Z,9Z,12Z,15Z,18Z,21Z)-3-Hydroxytetracosahexa-6,9,12,15,18,21- enoyl-CoA | intracellular | 4.2.1.-, 4.2.1.74 | Psefu_2918 | -
MNXR14994_i: steroyl-CoA,hydrogen-donor:oxygen oxidoreductase | 2 H(+) + 2 ferrocytochrome b5 + stearoyl-CoA(4-) + dioxygen <=> 2 ferricytochrome b5 + 2 H2O + oleoyl-CoA(4-) | intracellular | 1.14.19.1 | MetaCyc_GHQV_363_MONOMER or MetaCyc_GHQV_1623_MONOMER | -
MNXR1991_i: Oleoyl-CoA hydrolase | H2O + oleoyl-CoA(4-) <=> H(+) + CoA + oleate | intracellular | 3.1.2.-, 3.1.2.2, 3.1.2.20 | Psefu_0839 or Psefu_2556 | -